Folate biosynthesis - Ligilactobacillus salivarius JCM1046
KEGG pathway lsj00790
Organism: Ligilactobacillus salivarius JCM1046 (Prokaryotes > Bacteria > Bacilli > Ligilactobacillus)
Projected from a reference pathway through KEGG orthologs, so not all of it need apply to this organism.
Class: Metabolism > Metabolism of cofactors and vitamins

Reactions
- Dihydropteroate => Dihydrofolate. ATP + Dihydropteroate + L-Glutamate <=> ADP + Orthophosphate + Dihydrofolate (R02237, EC 6.3.2.12, 6.3.2.17). Catalysed by dihydrofolate synthase / folylpolyglutamate synthase: folC (LSJ_1059c).
- Dihydrofolate <=> Tetrahydrofolate. Tetrahydrofolate + NAD+ <=> Dihydrofolate + NADH + H+ (R00936, EC 1.5.1.3). Catalysed by dihydrofolate reductase: folA (LSJ_0770).
- Dihydrofolate <=> Tetrahydrofolate. Tetrahydrofolate + NADP+ <=> Dihydrofolate + NADPH + H+ (R00939, EC 1.5.1.3). Catalysed by dihydrofolate reductase: folA.
- Dihydrofolate <=> Folate. Dihydrofolate + NAD+ <=> Folate + NADH + H+ (R02235, EC 1.5.1.3). Catalysed by dihydrofolate reductase: folA.
- Folate => Tetrahydrofolate. Tetrahydrofolate + 2 NAD+ <=> Folate + 2 NADH + 2 H+ (R00937, EC 1.5.1.3). Catalysed by dihydrofolate reductase: folA.
- Tetrahydrofolate <=> THF-L-glutamate. ATP + Tetrahydrofolate + L-Glutamate <=> ADP + Orthophosphate + THF-L-glutamate (R00942, EC 6.3.2.17). Catalysed by dihydrofolate synthase / folylpolyglutamate synthase: folC.
- Folate => Tetrahydrofolate. Tetrahydrofolate + 2 NADP+ <=> Folate + 2 NADPH + 2 H+ (R00940, EC 1.5.1.3). Catalysed by dihydrofolate reductase: folA.
- Dihydrofolate <=> Folate. Dihydrofolate + NADP+ <=> Folate + NADPH + H+ (R02236, EC 1.5.1.3). Catalysed by dihydrofolate reductase: folA.
- 7,8-Dihydrobiopterin => Tetrahydrobiopterin. Tetrahydrobiopterin + NADP+ <=> 7,8-Dihydrobiopterin + NADPH + H+ (R11765, EC 1.5.1.3). Catalysed by dihydrofolate reductase: folA.
- THF-polyglutamate <=> THF-polyglutamate. ATP + THF-polyglutamate(n) + L-Glutamate <=> ADP + Orthophosphate + THF-polyglutamate(n+1) (R04241, EC 6.3.2.17). Catalysed by dihydrofolate synthase / folylpolyglutamate synthase: folC.

Compounds on the reference map, across all species
GTP; Tetrahydrofolate; 5-Phospho-alpha-D-ribose 1-diphosphate; 4-Hydroxybenzoate; Chorismate; Glycolaldehyde; Dihydrobiopterin; Tetrahydrobiopterin; Dihydrofolate; Folate; 4-Aminobenzoate; Sepiapterin; Dihydropteroate; 5,6,7,8-Tetrahydromethanopterin; 6-(Hydroxymethyl)-7,8-dihydropterin; 2,5-Diamino-6-(5-phospho-D-ribosylamino)pyrimidin-4(3H)-one; Pyrimidodiazepine; 7,8-Dihydrobiopterin; THF-polyglutamate; 6-Pyruvoyltetrahydropterin; 6-Lactoyl-5,6,7,8-tetrahydropterin; 6-Hydroxymethyl-7,8-dihydropterin diphosphate; 7,8-Dihydroneopterin; 7,8-Dihydroneopterin 3'-triphosphate; Formamidopyrimidine nucleoside triphosphate; 2,5-Diaminopyrimidine nucleoside triphosphate; Molybdopterin; Dihydroneopterin phosphate; Neopterin; 7,8-Dihydromethanopterin; 2,5-Diamino-6-(5'-triphosphoryl-3',4'-trihydroxy-2'-oxopentyl)-amino-4-oxopyrimidine; Biopterin; THF-L-glutamate; 4-Amino-4-deoxychorismate; 4a-Hydroxytetrahydrobiopterin; 7-Cyano-7-carbaguanine; 7-Aminomethyl-7-carbaguanine; Molybdoenzyme molybdenum cofactor; Precursor Z; Tetrahydrosarcinapterin; Adenylated molybdopterin; Guanylyl molybdenum cofactor; 6-Carboxy-5,6,7,8-tetrahydropterin; 7-Carboxy-7-carbaguanine; L-threo-Tetrahydrobiopterin; 4-(beta-D-Ribofuranosyl)aniline 5'-phosphate; N-[(7,8-Dihydropterin-6-yl)methyl]-4-(beta-D-ribofuranosyl)aniline 5'-phosphate; 7,8-Dihydroneopterin 2'-phosphate; 7,8-Dihydroneopterin 2',3'-cyclic phosphate; 5,6,7,8-Tetrahydromonapterin; 7,8-Dihydromonapterin; 7,8-Dihydroxanthopterin; 7,8-Dihydromonapterin 3'-triphosphate; 4-(beta-D-Ribofuranosyl)phenol 5'-phosphate; (8S)-3',8-Cyclo-7,8-dihydroguanosine 5'-triphosphate; Cytidylyl molybdenum cofactor; Thio-molybdenum cofactor; 6-(1'-Hydroxy-2'-oxopropyl)-tetrahydropterin

Related pathways
- Purine metabolism; Benzoate degradation; One carbon pool by folate; Methane metabolism
